Transport [c, e] in Saccharomyces cerevisiae S288C
Subsystem of The Consensus Genome-Scale Metabolic Model of Yeast (hongzhonglu/digital_cell_course), a genome-scale metabolic model of Saccharomyces cerevisiae S288C. It holds 186 reactions and 78 genes.

reaction | equation | compartment | EC | gene rule | PMID
(R,R)-butanediol transport | (R,R)-2,3-butanediol [cytoplasm] <-> (R,R)-2,3-butanediol [extracellular] | several | - | - | 10938079
2-methylbutyl transport | 2-methylbutyl acetate [cytoplasm] -> 2-methylbutyl acetate [extracellular] | several | - | - | 10653746
5-formyltetrahydrofolic acid transport | 5-formyltetrahydrofolic acid [extracellular] <-> 5-formyltetrahydrofolic acid [cytoplasm] | several | - | - | 8573145
acetic ester transport | ethyl acetate [cytoplasm] -> ethyl acetate [extracellular] | several | - | - | 10653746
ammonia transport | ammonium [extracellular] <-> ammonium [cytoplasm] | several | - | ATO3 or MEP1 or MEP2 or MEP3 | 12966084
D-fructose transport | D-fructose [extracellular] -> D-fructose [cytoplasm] | several | - | HXT15 or HXT7 or HXT6 or HXT3 or HXT13 or HXT10 or HXT4 or HXT1 or HXT5 or HXT8 or HXT9 or HXT16 or HXT2 or HXT17 or HXT11 | -
D-mannose transport | D-mannose [extracellular] + H+ [extracellular] -> D-mannose [cytoplasm] + H+ [cytoplasm] | several | - | HXT15 or HXT7 or HXT1 or HXT6 or HXT3 or HXT13 or HXT10 or HXT5 or HXT8 or HXT9 or HXT16 or HXT17 or HXT11 | -
folic acid transport | folate [extracellular] <-> folate [cytoplasm] | several | - | - | 15215118
glucose transport | D-glucose [extracellular] -> D-glucose [cytoplasm] | several | - | HXT15 or MPH2 or HXT7 or HXT6 or HXT3 or STL1 or HXT13 or HXT10 or HXT4 or HXT1 or HXT5 or HXT8 or HXT9 or HXT16 or MPH3 or GAL2 or HXT2 or HXT17 or HXT11 or CIN10 | 10618490
glycerol transport | glycerol [extracellular] + H+ [extracellular] -> glycerol [cytoplasm] + H+ [cytoplasm] | several | - | STL1 or GUP1 or GUP2 | 15703210, 21623372
glycine transport | H+ [extracellular] + L-glycine [extracellular] <-> H+ [cytoplasm] + L-glycine [cytoplasm] | several | - | AGP1 or GAP1 or TAT2 or PUT4 or DIP5 | 9573211
inositol transport | H+ [extracellular] + myo-inositol [extracellular] -> H+ [cytoplasm] + myo-inositol [cytoplasm] | several | - | ITR1 or ITR2 | -
iron (II) transport | iron(2+) [extracellular] -> iron(2+) [cytoplasm] | several | - | FET4 or FET3 | 9115232
isoamyl acetate transport | isoamyl acetate [cytoplasm] -> isoamyl acetate [extracellular] | several | - | - | 10653746
isobutyl acetate transport | isobutyl acetate [cytoplasm] -> isobutyl acetate [extracellular] | several | - | - | 10653746
L-alanine transport | H+ [extracellular] + L-alanine [extracellular] <-> H+ [cytoplasm] + L-alanine [cytoplasm] | several | - | AGP1 or GAP1 or PUT4 or DIP5 | 7495881, 9489675
L-arganine transport | H+ [extracellular] + L-arginine [extracellular] <-> H+ [cytoplasm] + L-arginine [cytoplasm] | several | - | CAN1 or GAP1 or ALP1 | -
L-asparagine transport | H+ [extracellular] + L-asparagine [extracellular] <-> H+ [cytoplasm] + L-asparagine [cytoplasm] | several | - | AGP1 or GNP1 or GAP1 or DIP5 | 8660458
L-aspartate transport | H+ [extracellular] + L-aspartate [extracellular] <-> H+ [cytoplasm] + L-aspartate [cytoplasm] | several | - | AGP3 or GAP1 or DIP5 | -
L-cystine transport | H+ [extracellular] + L-cysteine [extracellular] <-> H+ [cytoplasm] + L-cysteine [cytoplasm] | several | - | BAP2 or TAT1 or AGP1 or BAP3 or GNP1 or GAP1 or TAT2 | 9573211
L-glutamate transport | H+ [extracellular] + L-glutamate [extracellular] <-> H+ [cytoplasm] + L-glutamate [cytoplasm] | several | - | AGP1 or AGP3 or GAP1 or DIP5 | -
L-glutamine transport | H+ [extracellular] + L-glutamine [extracellular] <-> H+ [cytoplasm] + L-glutamine [cytoplasm] | several | - | AGP1 or GNP1 or GAP1 or DIP5 | -
L-histidine transport | H+ [extracellular] + L-histidine [extracellular] <-> H+ [cytoplasm] + L-histidine [cytoplasm] | several | - | TAT1 or HIP1 or GAP1 | -
L-isoleucine transport | H+ [extracellular] + L-isoleucine [extracellular] <-> H+ [cytoplasm] + L-isoleucine [cytoplasm] | several | - | BAP2 or TAT1 or AGP1 or BAP3 or GAP1 | -
L-leucine transport | H+ [extracellular] + L-leucine [extracellular] <-> H+ [cytoplasm] + L-leucine [cytoplasm] | several | - | BAP2 or TAT1 or AGP1 or BAP3 or GNP1 or GAP1 | -
L-methionine transport | H+ [extracellular] + L-methionine [extracellular] <-> H+ [cytoplasm] + L-methionine [cytoplasm] | several | - | BAP2 or AGP1 or BAP3 or GNP1 or MUP1 or MUP3 or GAP1 | -
L-phenylalanine transport | H+ [extracellular] + L-phenylalanine [extracellular] <-> H+ [cytoplasm] + L-phenylalanine [cytoplasm] | several | - | BAP2 or AGP1 or BAP3 or GAP1 or TAT2 | -
L-serine transport | H+ [extracellular] + L-serine [extracellular] <-> H+ [cytoplasm] + L-serine [cytoplasm] | several | - | AGP1 or GNP1 or AGP3 or GAP1 or DIP5 or TMS1 | -
L-threonine transport | H+ [extracellular] + L-threonine [extracellular] <-> H+ [cytoplasm] + L-threonine [cytoplasm] | several | - | AGP1 or GNP1 or GAP1 | 9489675
L-tryptophan transport | H+ [extracellular] + L-tryptophan [extracellular] <-> H+ [cytoplasm] + L-tryptophan [cytoplasm] | several | - | BAP2 or TAT1 or BAP3 or GAP1 or TAT2 | 9573211
L-tyrosine transport | H+ [extracellular] + L-tyrosine [extracellular] <-> H+ [cytoplasm] + L-tyrosine [cytoplasm] | several | - | BAP2 or TAT1 or AGP1 or BAP3 or GAP1 or TAT2 | -
L-valine transport | H+ [extracellular] + L-valine [extracellular] <-> H+ [cytoplasm] + L-valine [cytoplasm] | several | - | BAP2 or TAT1 or AGP1 or BAP3 or GAP1 | -
nicotinate transport | nicotinate [extracellular] <-> nicotinate [cytoplasm] | several | - | TNA1 | 10869563
phenethyl acetate transport | phenethyl acetate [cytoplasm] -> phenethyl acetate [extracellular] | several | - | - | 10653746
phosphate transport | H+ [extracellular] + phosphate [extracellular] <-> H+ [cytoplasm] + phosphate [cytoplasm] | several | - | PHO89 or PHO87 or PHO90 or PHO84 or PHO91 | -
potassium transport | H+ [extracellular] + potassium [extracellular] <-> H+ [cytoplasm] + potassium [cytoplasm] | several | - | NHX1 or TRK1 | 3043197
putrescine transport | H+ [cytoplasm] + putrescine [extracellular] <-> H+ [extracellular] + putrescine [cytoplasm] | several | - | TPO1 or TPO4 | 9920864
sodium proton antiporter | H+ [extracellular] + sodium [cytoplasm] <-> H+ [cytoplasm] + sodium [extracellular] | several | - | NHX1 or NHA1 | -
spermidine transport | H+ [cytoplasm] + spermidine [extracellular] <-> H+ [extracellular] + spermidine [cytoplasm] | several | - | AGP2 or DUR3 or GAP1 or TPO1 or TPO4 or SAM3 | 17218313, 9920864
spermine transport | H+ [cytoplasm] + spermine [extracellular] <-> H+ [extracellular] + spermine [cytoplasm] | several | - | TPO2 or TPO1 or TPO4 or TPO3 | 9920864
sulfate uniport | sulphate [extracellular] -> sulphate [cytoplasm] | several | - | SUL1 or SUL2 | -
taurine transport | taurine [cytoplasm] <-> taurine [extracellular] | several | - | - | 8293962
water diffusion | H2O [extracellular] <-> H2O [cytoplasm] | several | - | AQY2 or AQY1 | 9765289
2-isopropylmalate transport | 2-isopropylmalate [cytoplasm] <-> 2-isopropylmalate [extracellular] | several | - | - | -
2-methyl-1-butanol transport | 2-methylbutanol [cytoplasm] <-> 2-methylbutanol [extracellular] | several | - | - | -
2-methylbutanal transport | 2-methylbutanal [cytoplasm] <-> 2-methylbutanal [extracellular] | several | - | - | -
2-methylpropanal transport | isobutyraldehyde [cytoplasm] <-> isobutyraldehyde [extracellular] | several | - | - | -
2-phenylethanol transport | 2-phenylethanol [extracellular] <-> 2-phenylethanol [cytoplasm] | several | - | - | -
3-methyl-oxopentanoate trasport | (S)-3-methyl-2-oxopentanoate [extracellular] <-> (S)-3-methyl-2-oxopentanoate [cytoplasm] | several | - | - | -
3-methylbutanal transport | 3-methylbutanal [cytoplasm] <-> 3-methylbutanal [extracellular] | several | - | - | -
4-aminobenzoate transport | 4-aminobenzoate [cytoplasm] <-> 4-aminobenzoate [extracellular] | several | - | - | -
7,8-diaminononanoate transport | 7,8-diaminononanoate [extracellular] <-> 7,8-diaminononanoate [cytoplasm] | several | - | - | -
acetaldehyde transport | acetaldehyde [extracellular] <-> acetaldehyde [cytoplasm] | several | - | - | -
citrate transport | citrate [extracellular] <-> citrate [cytoplasm] | several | - | - | -
CO2 transport | CO2 [cytoplasm] <-> CO2 [extracellular] | several | - | - | -
D-glucosamine 6-phosphate uniport | alpha-D-glucosamine 6-phosphate [extracellular] <-> alpha-D-glucosamine 6-phosphate [cytoplasm] | several | - | - | -
deoxyadenosine transport | 2'-deoxyadenosine [extracellular] -> 2'-deoxyadenosine [cytoplasm] | several | - | - | -
deoxycytidine transport | deoxycytidine [extracellular] -> deoxycytidine [cytoplasm] | several | - | - | -
deoxyguanosine transport | 2'-deoxyguanosine [extracellular] -> 2'-deoxyguanosine [cytoplasm] | several | - | - | -
deoxyinosine transport | 2'-deoxyinosine [extracellular] -> 2'-deoxyinosine [cytoplasm] | several | - | - | -
dTTP uniport | dTTP [extracellular] <-> dTTP [cytoplasm] | several | - | - | -
ethanol transport | ethanol [cytoplasm] <-> ethanol [extracellular] | several | - | - | -
myristate (n-C14:0) transport | myristate [extracellular] <-> myristate [cytoplasm] | several | - | - | -
formate transport | fumarate [extracellular] <-> fumarate [cytoplasm] | several | - | - | -
glycoaldehyde transport | glycolaldehyde [extracellular] <-> glycolaldehyde [cytoplasm] | several | - | - | -
guanosine transport | guanosine [extracellular] -> guanosine [cytoplasm] | several | - | - | -
H+ diffusion | H+ [extracellular] -> H+ [cytoplasm] | several | - | - | -
hypoxanthine transport | hypoxanthine [extracellular] <-> hypoxanthine [cytoplasm] | several | - | - | -
indole-3-acetaldehyde transport | indol-3-ylacetaldehyde [cytoplasm] <-> indol-3-ylacetaldehyde [extracellular] | several | - | - | -
inosine transport | inosine [extracellular] -> inosine [cytoplasm] | several | - | - | -
isoamyl alcohol transport | isoamylol [cytoplasm] <-> isoamylol [extracellular] | several | - | - | -
isobutyl alcohol transport | isobutanol [cytoplasm] <-> isobutanol [extracellular] | several | - | - | -
L-arabinitol transport | L-arabinitol [extracellular] <-> L-arabinitol [cytoplasm] | several | - | - | -
L-homoserine transport | L-homoserine [extracellular] <-> L-homoserine [cytoplasm] | several | - | - | -
L-malate transport | (S)-malate [extracellular] <-> (S)-malate [cytoplasm] | several | - | - | -
alpha-ketoglutarate/malate transporter | (S)-malate [extracellular] + 2-oxoglutarate [cytoplasm] <-> (S)-malate [cytoplasm] + 2-oxoglutarate [extracellular] | several | - | - | -
2-oxoglutarate transport | 2-oxoglutarate [extracellular] <-> 2-oxoglutarate [cytoplasm] | several | - | - | -
L-sorbose transport | L-sorbose [extracellular] <-> L-sorbose [cytoplasm] | several | - | HXT15 or HXT7 or HXT6 or HXT3 or HXT13 or HXT10 or HXT4 or HXT5 or HXT8 or HXT9 or HXT16 or HXT17 or HXT11 | -
NMN transport | NMN [extracellular] -> NMN [cytoplasm] | several | - | - | -
O2 transport | oxygen [extracellular] <-> oxygen [cytoplasm] | several | - | - | -
oxaloacetate transport | oxaloacetate [cytoplasm] <-> oxaloacetate [extracellular] | several | - | - | -
PAP uniport | adenosine 3',5'-bismonophosphate [extracellular] <-> adenosine 3',5'-bismonophosphate [cytoplasm] | several | - | - | -
phenylacetaldehyde transport | phenylacetaldehyde [cytoplasm] <-> phenylacetaldehyde [extracellular] | several | - | - | -
succinate transport | succinate [extracellular] <-> succinate [cytoplasm] | several | - | - | -
thymidine transport | thymidine [extracellular] <-> thymidine [cytoplasm] | several | - | - | -
tryptophol transport | tryptophol [cytoplasm] <-> tryptophol [extracellular] | several | - | - | -
xanthine transport | 9H-xanthine [extracellular] <-> 9H-xanthine [cytoplasm] | several | - | - | -
xanthosine transport | xanthosine [extracellular] -> xanthosine [cytoplasm] | several | - | - | -
14-demethyllanosterol transport | 14-demethyllanosterol [extracellular] <-> 14-demethyllanosterol [cytoplasm] | several | - | - | -
ergosta-5,7,22,24(28)-tetraen-3beta-ol transport | ergosta-5,7,22,24(28)-tetraen-3beta-ol [extracellular] <-> ergosta-5,7,22,24(28)-tetraen-3beta-ol [cytoplasm] | several | - | - | -
octanoate (n-C8:0) transport | octanoate [extracellular] <-> octanoate [cytoplasm] | several | - | - | -
decanoate (n-C10:0) transport | decanoate [extracellular] <-> decanoate [cytoplasm] | several | - | - | -
Sodium transport ATPase 5 (EC 3.6.3.7) | ATP [cytoplasm] + H2O [cytoplasm] + sodium [cytoplasm] -> ADP [cytoplasm] + H+ [cytoplasm] + phosphate [cytoplasm] + sodium [extracellular] | several | 3.6.3.7 | ENA5 or ENA2 or ENA1 | -
Broad-range acid phosphatase DET1 (EC 3.1.3.-) (Decreased ergosterol transport protein 1) | ATP [cytoplasm] + H2O [cytoplasm] + sterols [extracellular] <-> ADP [cytoplasm] + H+ [cytoplasm] + phosphate [cytoplasm] + sterols [cytoplasm] | several | 3.1.3.- | DET1 or YOL075C | -
Protein PNS1 (pH nine-sensitive protein 1) | choline [cytoplasm] <-> choline [extracellular] | several | - | PNS1 | -
glycerol 2-phosphate(2-) transport | glycerol 2-phosphate(2-) [extracellular] <-> glycerol 2-phosphate(2-) [cytoplasm] | several | - | - | -
L-Threonine phosphate transport in via proton symport | H+ [extracellular] + O-phospho-L-threonine [extracellular] <-> H+ [cytoplasm] + O-phospho-L-threonine [cytoplasm] | several | - | - | -
Guanosine transport via proton symport | H+ [extracellular] + guanosine 2'-monophosphate [extracellular] <-> H+ [cytoplasm] + guanosine 2'-monophosphate [cytoplasm] | several | - | - | -
Guanosine transport via proton symport(for 3'-GMP) | H+ [extracellular] + 3'-GMP [extracellular] <-> H+ [cytoplasm] + 3'-GMP [cytoplasm] | several | - | - | -
2-Phosphoglycolate transport in/out via proton symport | H+ [extracellular] + 2-phosphoglycolate [extracellular] <-> H+ [cytoplasm] + 2-phosphoglycolate [cytoplasm] | several | - | - | -
cysteamine S-phosphate transport via proton symport | cysteamine S-phosphate [extracellular] <-> cysteamine S-phosphate [cytoplasm] | several | - | - | -
2-aminobutyrate transport | H+ [extracellular] + 2-aminobutanoate [extracellular] <-> H+ [cytoplasm] + 2-aminobutanoate [cytoplasm] | several | - | - | -
Uridine 2'-phosphate transport in via proton symport | H+ [extracellular] + uridine 2'-phosphate [extracellular] <-> H+ [cytoplasm] + uridine 2'-phosphate [cytoplasm] | several | - | - | -
3'-UMP transport in via proton symport | H+ [extracellular] + 3'-UMP [extracellular] <-> H+ [cytoplasm] + 3'-UMP [cytoplasm] | several | - | - | -
N-phosphocreatine transport | H+ [extracellular] + N-phosphocreatine [extracellular] <-> H+ [cytoplasm] + N-phosphocreatine [cytoplasm] | several | - | - | -
creatinine transport | H+ [extracellular] + creatinine [extracellular] <-> H+ [cytoplasm] + creatinine [cytoplasm] | several | - | - | -
L-arginine phosphate transport in/out via proton symport | H+ [extracellular] + N(omega)-phospho-L-arginine [extracellular] <-> H+ [cytoplasm] + N(omega)-phospho-L-arginine [cytoplasm] | several | - | - | -
Tripolyphosphate transport in via proton symport | H+ [extracellular] + triphosphate [extracellular] <-> H+ [cytoplasm] + triphosphate [cytoplasm] | several | - | - | -
Cytidine- 2'- Monophosphate transport in via proton symport | H+ [extracellular] + cytidine 2'-phosphate [extracellular] <-> H+ [cytoplasm] + cytidine 2'-phosphate [cytoplasm] | several | - | - | -
2',3'-Cyclic UMP transport in via proton symport | H+ [extracellular] + 2',3'-cyclic UMP [extracellular] <-> H+ [cytoplasm] + 2',3'-cyclic UMP [cytoplasm] | several | - | - | -
3-Sulfino-L-alanine transport via proton antiport | H+ [extracellular] + 3-sulfino-L-alanine [extracellular] <-> H+ [cytoplasm] + 3-sulfino-L-alanine [cytoplasm] | several | - | - | -
3AMP transport via diffusion (extracellular to periplasm) | 3'-AMP [extracellular] <-> 3'-AMP [cytoplasm] | several | - | - | -
Palatinose transport in via proton symport | H+ [extracellular] + 6-O-alpha-D-glucopyranosyl-D-fructofuranose [extracellular] <-> H+ [cytoplasm] + 6-O-alpha-D-glucopyranosyl-D-fructofuranose [cytoplasm] | several | - | - | -
Acetylcysteine transport via proton symport | H+ [extracellular] + N-acetyl-L-cysteine [extracellular] <-> H+ [cytoplasm] + N-acetyl-L-cysteine [cytoplasm] | several | - | - | -
etrathionate transport via diffusion | tetrathionate [extracellular] <-> tetrathionate [cytoplasm] | several | - | - | -
5-Dehydro-D-gluconate transport via proton symport | H+ [extracellular] + 5-dehydro-D-gluconate [extracellular] <-> H+ [cytoplasm] + 5-dehydro-D-gluconate [cytoplasm] | several | - | - | -
2',3'-Cyclic CMP transport in via proton symport | H+ [extracellular] + 2',3'-cyclic CMP [extracellular] <-> H+ [cytoplasm] + 2',3'-cyclic CMP [cytoplasm] | several | - | - | -
Methanol diffusion | methanol [cytoplasm] -> methanol [extracellular] | several | - | - | -
alpha-Methyl-D-glucoside transport via proton symport | H+ [extracellular] + methyl alpha-D-glucopyranoside [extracellular] <-> H+ [cytoplasm] + methyl alpha-D-glucopyranoside [cytoplasm] | several | - | - | -
D-tagatose uptake via diffusion | D-tagatose [extracellular] <-> D-tagatose [cytoplasm] | several | - | HXT15 or HXT7 or HXT6 or HXT3 or HXT13 or HXT10 or HXT4 or HXT1 or HXT5 or HXT8 or HXT9 or HXT16 or HXT2 or HXT17 or HXT11 | -
glycerol 1-phosphate transport | glycerol 1-phosphate [extracellular] <-> glycerol 1-phosphate [cytoplasm] | several | - | - | -
D-O-Phosphoserine transport in/out via proton symport | H+ [extracellular] + O-phosphonatooxy-D-serine(2-) [extracellular] <-> H+ [cytoplasm] + O-phosphonatooxy-D-serine(2-) [cytoplasm] | several | - | - | -
L-Cysteate transport via proton symport | H+ [extracellular] + L-cysteate [extracellular] <-> H+ [cytoplasm] + L-cysteate [cytoplasm] | several | - | - | -
2-Hydroxyethanesulfonate transport via proton symport | H+ [extracellular] + 2-hydroxyethane-1-sulfonate [extracellular] <-> H+ [cytoplasm] + 2-hydroxyethane-1-sulfonate [cytoplasm] | several | - | - | -
3-Oxalomalate transport via proton symport | H+ [extracellular] + 3-oxalomalate(3-) [extracellular] <-> H+ [cytoplasm] + 3-oxalomalate(3-) [cytoplasm] | several | - | - | -
N-Acetylmethionine transport via proton symport | H+ [extracellular] + N(alpha)-acetyl-L-methionine [extracellular] <-> H+ [cytoplasm] + N(alpha)-acetyl-L-methionine [cytoplasm] | several | - | - | -
Phosphotyrosine transport via proton symport | H+ [extracellular] + O(4)-phospho-L-tyrosine [extracellular] <-> H+ [cytoplasm] + O(4)-phospho-L-tyrosine [cytoplasm] | several | - | - | -
thymidine 3-monophosphate transport | thymidine 3'-monophosphate [extracellular] <-> thymidine 3'-monophosphate [cytoplasm] | several | - | - | -
thymidine 5-monophosphate transport | thymidine 5'-monophosphate [extracellular] <-> thymidine 5'-monophosphate [cytoplasm] | several | - | - | -
23cGMP transport via diffusion (extracellular to periplasm) | 2',3'-cyclic GMP [extracellular] <-> 2',3'-cyclic GMP [cytoplasm] | several | - | - | -
D-Glycerate 2-phosphate transport in/out via proton symport | H+ [extracellular] + 2-phospho-D-glyceric acid [extracellular] <-> 2-phospho-D-glyceric acid [cytoplasm] + H+ [cytoplasm] | several | - | - | -
3-Phospho-D-glycerate transport in/out via proton symport | H+ [extracellular] + 3-phosphonato-D-glycerate(3-) [extracellular] <-> 3-phosphonato-D-glycerate(3-) [cytoplasm] + H+ [cytoplasm] | several | - | - | -
D-glucose 1-phosphate transport via diffusion | D-glucose 1-phosphate [extracellular] <-> D-glucose 1-phosphate [cytoplasm] | several | - | - | -
carbamoyl phosphate nuclear transport via diffusion | carbamoyl phosphate [extracellular] <-> carbamoyl phosphate [cytoplasm] | several | - | - | -
O-Phospho-L-serine transport in via proton symport | H+ [extracellular] + 3-phospho-serine [extracellular] <-> 3-phospho-serine [cytoplasm] + H+ [cytoplasm] | several | - | - | -
GMP transport via proton symport | H+ [extracellular] + GMP [extracellular] <-> GMP [cytoplasm] + H+ [cytoplasm] | several | - | - | -
myo-inositol phosphate transport via diffusion (extracellular to periplasm) | myo-inositol hexakisphosphate [extracellular] <-> myo-inositol hexakisphosphate [cytoplasm] | several | - | - | -
D-glucose 6-phosphate transport | D-glucose 6-phosphate [extracellular] <-> D-glucose 6-phosphate [cytoplasm] | several | - | - | -
UMP transport | UMP [extracellular] <-> UMP [cytoplasm] | several | - | - | -
Phosphoenolpyruvate transport in via proton symport | H+ [extracellular] + phosphoenolpyruvate [extracellular] <-> H+ [cytoplasm] + phosphoenolpyruvate [cytoplasm] | several | - | - | -
Mannose 6-phosphate transport via diffusion (extracellular to periplasm) | D-mannose 6-phosphate [extracellular] <-> D-mannose 6-phosphate [cytoplasm] | several | - | - | -
O-Phosphoryl-Ethanolamine transport in via proton symport | H+ [extracellular] + O-phosphoethanolamine [extracellular] <-> H+ [cytoplasm] + O-phosphoethanolamine [cytoplasm] | several | - | DNF2 | -
6-Phospho-D-gluconate transport in/out via proton symport | H+ [extracellular] + 6-phospho-D-gluconate [extracellular] <-> 6-phospho-D-gluconate [cytoplasm] + H+ [cytoplasm] | several | - | - | -
MAN1P transport in/out via proton symport | H+ [extracellular] + D-mannose 1-phosphate [extracellular] <-> D-mannose 1-phosphate [cytoplasm] + H+ [cytoplasm] | several | - | - | -
Pyrophosphate transport in via proton symport | 2 H+ [extracellular] + diphosphate [extracellular] <-> diphosphate [cytoplasm] + 2 H+ [cytoplasm] | several | - | - | -
Choline phosphate intracellular transport | choline phosphate [extracellular] <-> choline phosphate [cytoplasm] | several | - | - | -
thiosulfate transport | thiosulfate [extracellular] <-> thiosulfate [cytoplasm] | several | - | - | -
AMP transport in/out via proton symport | H+ [extracellular] + AMP [extracellular] <-> AMP [cytoplasm] + H+ [cytoplasm] | several | - | - | -
23cAMP transport via diffusion (extracellular to periplasm) | 2',3'-cyclic AMP [extracellular] <-> 2',3'-cyclic AMP [cytoplasm] | several | - | - | -
Adenosine- 2'-Monophosphate transport in via proton symport | H+ [extracellular] + adenosine 2'-phosphate [extracellular] <-> adenosine 2'-phosphate [cytoplasm] + H+ [cytoplasm] | several | - | - | -
CMP transport in/out via proton symport | H+ [extracellular] + CMP [extracellular] <-> CMP [cytoplasm] + H+ [cytoplasm] | several | - | - | -
D-glucosamine transport via diffusion (extracellular to periplasm) | D-Glucosamine [extracellular] <-> D-Glucosamine [cytoplasm] | several | - | - | -
Dihydroxyacetone transport via facilitated diffusion | glycerone [extracellular] <-> glycerone [cytoplasm] | several | - | - | -
N-acetyl-L-glutamate transport | N-acetyl-L-glutamate [extracellular] <-> N-acetyl-L-glutamate [cytoplasm] | several | - | - | -
Lipoamide transport via proton symport | H+ [extracellular] + lipoamide [extracellular] <-> H+ [cytoplasm] + lipoamide [cytoplasm] | several | - | - | -
L-methionine S-oxide transport via diffusion (extracellular) | L-Methionine S-oxide [extracellular] <-> L-Methionine S-oxide [cytoplasm] | several | - | - | -
Cysteamine transport via proton antiport | H+ [extracellular] + cysteamine [extracellular] <-> H+ [cytoplasm] + cysteamine [cytoplasm] | several | - | - | -
Ca(2+) transport | H+ [extracellular] + Ca(2+) [extracellular] <-> H+ [cytoplasm] + Ca(2+) [cytoplasm] | several | - | SMF1 | -
chloride transport | chloride [extracellular] <-> chloride [cytoplasm] | several | - | BOR1 | -
Cu2(+) transport | H+ [extracellular] + Cu2(+) [extracellular] <-> H+ [cytoplasm] + Cu2(+) [cytoplasm] | several | - | SMF1 | -
Mn(2+) transport | H+ [extracellular] + Mn(2+) [extracellular] <-> H+ [cytoplasm] + Mn(2+) [cytoplasm] | several | - | ALR1 | -
Zn(2+) transport | H+ [extracellular] + Zn(2+) [extracellular] <-> H+ [cytoplasm] + Zn(2+) [cytoplasm] | several | - | ZRT1 or ZRT2 | -
Mg(2+) transport | H+ [extracellular] + Mg(2+) [extracellular] <-> H+ [cytoplasm] + Mg(2+) [cytoplasm] | several | - | HIP1 or ALR1 | -
ethyl hexanoate transport | ethyl hexanoate [cytoplasm] <-> ethyl hexanoate [extracellular] | several | - | - | -
ethyl octanoate transport | ethyl octanoate [cytoplasm] <-> ethyl octanoate [extracellular] | several | - | - | -
ethyl butanoate transport | ethyl butanoate [cytoplasm] <-> ethyl butanoate [extracellular] | several | - | - | -
hexyl acetate transport | hexyl acetate [cytoplasm] -> hexyl acetate [extracellular] | several | - | - | -
ethyl decanoate transport | ethyl decanoate [cytoplasm] -> ethyl decanoate [extracellular] | several | - | - | -
propanal transport, cytosol | propanal [cytoplasm] <-> propanal [extracellular] | several | - | - | -
1-propyl alcohol transport, cytosol | propanol [cytoplasm] <-> propanol [extracellular] | several | - | - | -
methional transport, cytosol | methional [cytoplasm] <-> methional [extracellular] | several | - | - | -
methionol transport, cytosol | methionol [cytoplasm] <-> methionol [extracellular] | several | - | - | -
(4-hydroxyphenyl)acetaldehyde transport, cytosol | (4-hydroxyphenyl)acetaldehyde [cytoplasm] <-> (4-hydroxyphenyl)acetaldehyde [extracellular] | several | - | - | -
tyrosol transport, cytosol | tyrosol [cytoplasm] <-> tyrosol [extracellular] | several | - | - | -
tyrosyl acetate transport | tyrosyl acetate [cytoplasm] -> tyrosyl acetate [extracellular] | several | - | - | -
methionyl acetate transport | methionyl acetate [cytoplasm] -> methionyl acetate [extracellular] | several | - | - | -
propyl acetate transport | propyl acetate [cytoplasm] -> propyl acetate [extracellular] | several | - | - | -
ethyl-(2S)-lactate transport | ethyl (2S)-lactate [cytoplasm] <-> ethyl (2S)-lactate [extracellular] | several | - | - | -
ethyl-(2R)-lactate transport | ethyl (2R)-lactate [cytoplasm] <-> ethyl (2R)-lactate [extracellular] | several | - | - | -
diethyl-succinate transport | diethyl succinate [cytoplasm] <-> diethyl succinate [extracellular] | several | - | - | -
monoethyl-succinate transport | monoethyl succinate [cytoplasm] <-> monoethyl succinate [extracellular] | several | - | - | -
ethyl-benzoate transport | ethyl benzoate [cytoplasm] <-> ethyl benzoate [extracellular] | several | - | - | -
ethyl-pyruvate transport | ethyl pyruvate [cytoplasm] <-> ethyl pyruvate [extracellular] | several | - | - | -
benzyl-acetate transport | benzyl acetate [cytoplasm] <-> benzyl acetate [extracellular] | several | - | - | -
ethyl-isobutyrate transport | ethyl isobutyrate [cytoplasm] <-> ethyl isobutyrate [extracellular] | several | - | - | -
ethyl-2-methylbutyrate transport | ethyl 2-methylbutyrate [cytoplasm] <-> ethyl 2-methylbutyrate [extracellular] | several | - | - | -

Genes: ATO3, MEP1, MEP2, MEP3, HXT15, HXT7, HXT6, HXT3, HXT13, HXT10, HXT4, HXT1, HXT5, HXT8, HXT9, HXT16, HXT2, HXT17, HXT11, MPH2, STL1, MPH3, GAL2, CIN10, GUP1, GUP2, AGP1, GAP1, TAT2, PUT4, DIP5, ITR1, ITR2, FET4, FET3, CAN1, ALP1, GNP1, AGP3, BAP2, TAT1, BAP3, HIP1, MUP1, MUP3, TMS1, TNA1, PHO89, PHO87, PHO90, PHO84, PHO91, NHX1, TRK1, TPO1, TPO4, NHA1, AGP2, DUR3, SAM3, TPO2, TPO3, SUL1, SUL2, AQY2, AQY1, ENA5, ENA2, ENA1, DET1, YOL075C, PNS1, DNF2, SMF1, BOR1, ALR1, ZRT1, ZRT2